One subsystem of AGORA2 Salmonella enterica subsp enterica serovar Paratyphi A str ATCC 9150, a genome-scale metabolic model of Salmonella enterica subsp enterica serovar Paratyphi A str ATCC 9150, version 2.01: 21 reactions and 17 genes.

- Acetyl-CoA + Butanoyl-CoA ⇌ 3-Oxohexanoyl-CoA + CoA in the cytosol. acetyl-CoA C-acyltransferase (butanoyl-CoA) (r) (EC 2.3.1.16), encoded by (SEEPA511_RS22535 or SEEPA511_RS16850) or (SEEPA511_RS16850 or SEEPA511_RS04235 or SEEPA511_RS22535 or WP_000665976.1).
- Acetyl-CoA + Hexanoyl-CoA (n-C6:0CoA) ⇌ 3-Oxooctanoyl-CoA + CoA in the cytosol. acetyl-CoA C-acyltransferase (hexanoyl-CoA) (r) (EC 2.3.1.16), encoded by SEEPA511_RS16850 or SEEPA511_RS22535.
- Acetyl-CoA + Octanoyl-CoA (n-C8:0CoA) ⇌ 3-Oxodecanoyl-CoA + CoA in the cytosol. acetyl-CoA C-acyltransferase (octanoyl-CoA) (r) (EC 2.3.1.16), encoded by SEEPA511_RS22535 or SEEPA511_RS16850.
- Acetyl-CoA + Decanoyl-CoA (n-C10:0CoA) ⇌ 3-Oxododecanoyl-CoA + CoA in the cytosol. acetyl-CoA C-acyltransferase (decanoyl-CoA) (r) (EC 2.3.1.16), encoded by SEEPA511_RS22535 or SEEPA511_RS16850.
- Acetyl-CoA + Dodecanoyl-CoA (n-C12:0CoA) ⇌ 3-Oxotetradecanoyl-CoA + CoA in the cytosol. acetyl-CoA C-acyltransferase (dodecanoyl-CoA) (r) (EC 2.3.1.16), encoded by SEEPA511_RS22535 or SEEPA511_RS16850.
- Acetyl-CoA + Tetradecanoyl-CoA (n-C14:0CoA) ⇌ 3-oxopalmitoyl-CoA(4-) + CoA in the cytosol. acetyl-CoA C-acyltransferase (tetradecanoyl-CoA) (r) (EC 2.3.1.16), encoded by SEEPA511_RS22535 or SEEPA511_RS16850.
- H2O + O-Acylcarnitine ⇌ R total + L-Carnitine + H+ in the cytosol. O-Acylcarnitine acylhydrolase, encoded by WP_000815473.1 or SEEPA511_RS08650.
- L-Carnitine + crotonobetainyl-CoA ⇌ L-Carnitinyl-CoA + crotonobetaine in the cytosol. crotonobetainyl-CoA: carnitine CoA transferase (EC 2.8.3.21), encoded by SEEPA511_RS18960.
- gamma-butyrobetainyl-CoA + NAD+ ⇌ crotonobetainyl-CoA + H+ + NADH in the cytosol. Butyrobetainyl-CoA conversion to crotonobetainyl-CoA, no gene assigned.
- cis,cis-11,14-eicosadienoyl-CoA + H2O → CoA + Cis,Cis-11,14-Eicosadienoic Acid + H+ in the cytosol. Acylcoa Hydrolase, Cis, Cis-11, 14-Eicosadienoyl Coenzyme A, encoded by SEEPA511_RS15905 or WP_000425488.1.
- (13Z,16Z)-Docosadi-13,16-enoyl-CoA + H2O ⇌ CoA + 13,16-Docosadienoic acid + 2 H+ in the cytosol. (13Z,16Z)-Docosadi-13,16-enoyl-CoA hydrolase, encoded by SEEPA511_RS15905 or WP_000425488.1.
- H2O + Octanoyl-ACP (n-C8:0ACP) → acyl carrier protein + H+ + octanoate (n-C8:0) in the cytosol. fatty-acyl-ACP hydrolase (EC 3.1.2.21), encoded by SEEPA511_RS15905 or WP_000425488.1.
- acyl carrier protein + Acetyl-CoA ⇌ Acetyl-ACP + CoA in the cytosol. Acetyl Coenzyme A Acp Transacylase (EC 2.3.1.38), encoded by SEEPA511_RS10650 and SEEPA511_RS10670.
- Decanoyl-ACP (n-C10:0ACP) + H2O ⇌ acyl carrier protein + caprate + H+ in the cytosol. fatty-acyl-ACP hydrolase, encoded by WP_000425488.1 or SEEPA511_RS15905.
- acyl carrier protein + Malonyl-CoA ⇌ CoA + Malonyl-[acyl-carrier protein] in the cytosol. Malonyl Coenzyme A-Acp Transacylase (EC 2.3.1.85), encoded by WP_023211518.1 or SEEPA511_RS10655.
- (S)-3-Hydroxyacyl-CoA + NAD+ ⇌ 3-Oxoacyl-CoA + H+ + NADH in the cytosol. (3S)-3-Hydroxyacyl-CoA:NAD+ oxidoreductase, encoded by SEEPA511_RS16845.
- clupanodonyl CoA + H2O → clupanodonic acid + CoA + H+ in the cytosol. Palmitoyl Coenzyme A Hydrolase (EC 3.1.2.2), encoded by SEEPA511_RS15905 or WP_000425488.1.
- 11Z,14Z,17Z-Eicosatrienoyl Coenzyme A + H2O → 11,14,17-Eicosatrienoic acid + CoA + H+ in the cytosol. Palmitoyl Coenzyme A Hydrolase (EC 3.1.2.2), encoded by WP_000425488.1 or SEEPA511_RS15905.
- adrenyl coenzyme A + H2O → adrenic acid + CoA + H+ in the cytosol. Palmitoyl Coenzyme A Hydrolase (EC 3.1.2.2), encoded by WP_000425488.1 or SEEPA511_RS15905.
- O2 + Palmitoyl-CoA (n-C16:0CoA) + All-trans-Retinol → Retinyl Palmitate + CoA + H2O in the cytosol. Palmitoyl-CoA:retinol O-acyltransferase, encoded by SEEPA511_RS16585 or WP_000086690.1.
- H2O + leukotriene C4(2-) ⇌ L-glutamate + Leukotriene D4 in the cytosol. (5-Glutamyl)-Peptide:Amino-Acid 5-Glutamyltransferase Arachidonic Acid Metabolism (EC 3.4.19.14), encoded by WP_023211873.1.

Subsystem: Fatty acid oxidation